One subsystem of AGORA 1.03 Bacteroides ureolyticus DSM 20703, a genome-scale metabolic model of Bacteroides ureolyticus DSM 20703: 9 reactions and 9 genes.

reaction | equation | compartment | EC | gene rule | PMID
4-amino-5-hydroxymethyl-2-methylpyrimidine synthetase | 5-amino-1-(5-phospho-D-ribosyl)imidazole + H2O → 4-Amino-5-hydroxymethyl-2-methylpyrimidine + glycolaldehyde + 0.5 O2 + phosphate | cytosol | - | g.29563.CDS.702 | -
hydroxymethylpyrimidine kinase (ATP) | 4-Amino-5-hydroxymethyl-2-methylpyrimidine + ATP → 4-Amino-2-methyl-5-phosphomethylpyrimidine + ADP + H+ | cytosol | 2.7.1.49 | 1121102.3.peg.1018 or 1121102.3.peg.1765 | -
phosphomethylpyrimidine kinase | 4-Amino-2-methyl-5-phosphomethylpyrimidine + ATP → 2-Methyl-4-amino-5-hydroxymethylpyrimidine diphosphate + ADP | cytosol | 2.7.4.7 | 1121102.3.peg.1018 or 1121102.3.peg.1765 | -
thiamine-phosphate diphosphorylase | 2-Methyl-4-amino-5-hydroxymethylpyrimidine diphosphate + 4-Methyl-5-(2-phosphoethyl)-thiazole + H+ → Diphosphate + Thiamin monophosphate | cytosol | 2.5.1.3 | 1121102.3.peg.1300 or 1121102.3.peg.736 | -
thiamine-phosphate kinase | ATP + Thiamin monophosphate → ADP + Thiamine diphosphate | cytosol | 2.7.4.16 | g.29563.CDS.465 | -
4-amino-2-methyl-5-phosphomethylpyrimidine synthetase | 5-amino-1-(5-phospho-D-ribosyl)imidazole + H2O + NAD+ → 4-Amino-2-methyl-5-phosphomethylpyrimidine + 2 Formate + 3 H+ + NADH | cytosol | - | 1121102.3.peg.755 | -
hydroxyethylthiazole kinase | 4-Methyl-5-(2-hydroxyethyl)-thiazole + ATP → 4-Methyl-5-(2-phosphoethyl)-thiazole + ADP + H+ | cytosol | 2.7.1.50 | g.29563.CDS.73 | -
thiazole phosphate synthesis | ATP + L-cysteine + 1-deoxy-D-xylulose 5-phosphate + L-tyrosine → 4-Hydroxy-benzyl alcohol + 4-Methyl-5-(2-phosphoethyl)-thiazole + L-alanine + AMP + CO2 + H2O + H+ + Diphosphate | cytosol | - | 1121102.3.peg.734 | -
thiamine kinase | ATP + Thiamin → ADP + H+ + Thiamin monophosphate | cytosol | 2.7.1.89 | - | -

Subsystem: Thiamine metabolism